One subsystem of The Consensus Genome-Scale Metabolic Model of Yeast (laksherthanlife/model-frederick), a genome-scale metabolic model of Saccharomyces cerevisiae S288C: 49 reactions.

- myo-inositol 1,3,4,5,6-pentakisphosphate [cytoplasm] <-> myo-inositol 1,3,4,5,6-pentakisphosphate [nucleus]. 1D-myo-inositol 1,3,4,5,6-pentakisphosphate diffusion, no gene assigned. MetaNetX MNXR125284.
- 2-oxoglutarate [cytoplasm] <-> 2-oxoglutarate [nucleus]. 2-oxoglutarate transport, no gene assigned. MetaNetX MNXR95663.
- acetate [cytoplasm] <-> acetate [nucleus]. acetate transport, no gene assigned. MetaNetX MNXR95431.
- acetyl-CoA [cytoplasm] <-> acetyl-CoA [nucleus]. acetyl-CoA transport, no gene assigned. MetaNetX MNXR95223.
- ADP [cytoplasm] <-> ADP [nucleus]. ADP transport, no gene assigned. MetaNetX MNXR95484.
- AMP [nucleus] <-> AMP [cytoplasm]. AMP transport, no gene assigned. MetaNetX MNXR95830.
- ATP [cytoplasm] <-> ATP [nucleus]. ATP diffusion, no gene assigned. MetaNetX MNXR96140.
- bicarbonate [cytoplasm] <-> bicarbonate [nucleus]. bicarbonate transport, no gene assigned. MetaNetX MNXR100484.
- CDP [cytoplasm] <-> CDP [nucleus]. CDP transport, no gene assigned. MetaNetX MNXR96562.
- CO2 [nucleus] <-> CO2 [cytoplasm]. CO2 transport, no gene assigned. MetaNetX MNXR96810.
- CoA [cytoplasm] <-> CoA [nucleus]. coenzyme A transport, no gene assigned. MetaNetX MNXR96815.
- dADP [cytoplasm] <-> dADP [nucleus]. dADP transport, no gene assigned. MetaNetX MNXR97082.
- dCDP [cytoplasm] <-> dCDP [nucleus]. dCDP transport, no gene assigned. MetaNetX MNXR97182.
- deamido-NAD(+) [cytoplasm] <-> deamido-NAD(+) [nucleus]. deamino-NAD+ diffusion, no gene assigned. MetaNetX MNXR97625.
- dGDP [cytoplasm] <-> dGDP [nucleus]. dGDP transport, no gene assigned. MetaNetX MNXR97314.
- dUDP [cytoplasm] <-> dUDP [nucleus]. dUDP diffusion, no gene assigned. MetaNetX MNXR97812.
- dUMP [cytoplasm] <-> dUMP [nucleus]. dUMP transport, no gene assigned. MetaNetX MNXR97813.
- GDP [cytoplasm] <-> GDP [nucleus]. GDP transport, no gene assigned. MetaNetX MNXR100096.
- H+ [cytoplasm] <-> H+ [nucleus]. H+ diffusion, no gene assigned. MetaNetX MNXR100765.
- hydrogen peroxide [cytoplasm] <-> hydrogen peroxide [nucleus]. hydrogen peroxide transport, no gene assigned. MetaNetX MNXR98640.
- myo-inositol hexakisphosphate [cytoplasm] <-> myo-inositol hexakisphosphate [nucleus]. inositol hexakisphosphate transport, no gene assigned. MetaNetX MNXR101585.
- L-glutamate [cytoplasm] <-> L-glutamate [nucleus]. L-glutamate transport, no gene assigned. MetaNetX MNXR100301.
- L-glutamine [cytoplasm] <-> L-glutamine [nucleus]. L-glutamine transport, no gene assigned. MetaNetX MNXR100259.
- nicotinamide [cytoplasm] <-> nicotinamide [nucleus]. nicotinamide diffusion, no gene assigned. MetaNetX MNXR101918.
- NMN [cytoplasm] <-> NMN [nucleus]. NMN transport, no gene assigned. MetaNetX MNXR101972.
- UMP [cytoplasm] <-> UMP [nucleus]. UMP transport, no gene assigned. MetaNetX MNXR105127.
- H2O [cytoplasm] <-> H2O [nucleus]. water diffusion, no gene assigned. MetaNetX MNXR98641.
- 1-phosphatidyl-1D-myo-inositol 4,5-bisphosphate (1-16:0, 2-16:1) [nucleus] <-> 1-phosphatidyl-1D-myo-inositol 4,5-bisphosphate (1-16:0, 2-16:1) [cytoplasm]. 1-phosphatidyl-1D-myo-inositol 4,5-bisphosphate (1-16:0, 2-16:1) transport, nucleus-cytoplasm, no gene assigned.
- 1-phosphatidyl-1D-myo-inositol 4,5-bisphosphate (1-16:1, 2-16:1) [nucleus] <-> 1-phosphatidyl-1D-myo-inositol 4,5-bisphosphate (1-16:1, 2-16:1) [cytoplasm]. 1-phosphatidyl-1D-myo-inositol 4,5-bisphosphate (1-16:1, 2-16:1) transport, nucleus-cytoplasm, no gene assigned.
- 1-phosphatidyl-1D-myo-inositol 4,5-bisphosphate (1-18:0, 2-16:1) [nucleus] <-> 1-phosphatidyl-1D-myo-inositol 4,5-bisphosphate (1-18:0, 2-16:1) [cytoplasm]. 1-phosphatidyl-1D-myo-inositol 4,5-bisphosphate (1-18:0, 2-16:1) transport, nucleus-cytoplasm, no gene assigned.
- 1-phosphatidyl-1D-myo-inositol 4,5-bisphosphate (1-18:1, 2-16:1) [nucleus] <-> 1-phosphatidyl-1D-myo-inositol 4,5-bisphosphate (1-18:1, 2-16:1) [cytoplasm]. 1-phosphatidyl-1D-myo-inositol 4,5-bisphosphate (1-18:1, 2-16:1) transport, nucleus-cytoplasm, no gene assigned.
- 1-phosphatidyl-1D-myo-inositol 4,5-bisphosphate (1-16:0, 2-18:1) [nucleus] <-> 1-phosphatidyl-1D-myo-inositol 4,5-bisphosphate (1-16:0, 2-18:1) [cytoplasm]. 1-phosphatidyl-1D-myo-inositol 4,5-bisphosphate (1-16:0, 2-18:1) transport, nucleus-cytoplasm, no gene assigned.
- 1-phosphatidyl-1D-myo-inositol 4,5-bisphosphate (1-16:1, 2-18:1) [nucleus] <-> 1-phosphatidyl-1D-myo-inositol 4,5-bisphosphate (1-16:1, 2-18:1) [cytoplasm]. 1-phosphatidyl-1D-myo-inositol 4,5-bisphosphate (1-16:1, 2-18:1) transport, nucleus-cytoplasm, no gene assigned.
- 1-phosphatidyl-1D-myo-inositol 4,5-bisphosphate (1-18:0, 2-18:1) [nucleus] <-> 1-phosphatidyl-1D-myo-inositol 4,5-bisphosphate (1-18:0, 2-18:1) [cytoplasm]. 1-phosphatidyl-1D-myo-inositol 4,5-bisphosphate (1-18:0, 2-18:1) transport, nucleus-cytoplasm, no gene assigned.
- 1-phosphatidyl-1D-myo-inositol 4,5-bisphosphate (1-18:1, 2-18:1) [nucleus] <-> 1-phosphatidyl-1D-myo-inositol 4,5-bisphosphate (1-18:1, 2-18:1) [cytoplasm]. 1-phosphatidyl-1D-myo-inositol 4,5-bisphosphate (1-18:1, 2-18:1) transport, nucleus-cytoplasm, no gene assigned.
- diglyceride (1-16:0, 2-16:1) [nucleus] <-> diglyceride (1-16:0, 2-16:1) [cytoplasm]. diglyceride (1-16:0, 2-16:1) transport, nucleus-cytoplasm, no gene assigned.
- diglyceride (1-16:1, 2-16:1) [nucleus] <-> diglyceride (1-16:1, 2-16:1) [cytoplasm]. diglyceride (1-16:1, 2-16:1) transport, nucleus-cytoplasm, no gene assigned.
- diglyceride (1-18:0, 2-16:1) [nucleus] <-> diglyceride (1-18:0, 2-16:1) [cytoplasm]. diglyceride (1-18:0, 2-16:1) transport, nucleus-cytoplasm, no gene assigned.
- diglyceride (1-18:1, 2-16:1) [nucleus] <-> diglyceride (1-18:1, 2-16:1) [cytoplasm]. diglyceride (1-18:1, 2-16:1) transport, nucleus-cytoplasm, no gene assigned.
- diglyceride (1-16:0, 2-18:1) [nucleus] <-> diglyceride (1-16:0, 2-18:1) [cytoplasm]. diglyceride (1-16:0, 2-18:1) transport, nucleus-cytoplasm, no gene assigned.
- diglyceride (1-16:1, 2-18:1) [nucleus] <-> diglyceride (1-16:1, 2-18:1) [cytoplasm]. diglyceride (1-16:1, 2-18:1) transport, nucleus-cytoplasm, no gene assigned.
- diglyceride (1-18:0, 2-18:1) [nucleus] <-> diglyceride (1-18:0, 2-18:1) [cytoplasm]. diglyceride (1-18:0, 2-18:1) transport, nucleus-cytoplasm, no gene assigned.
- diglyceride (1-18:1, 2-18:1) [nucleus] <-> diglyceride (1-18:1, 2-18:1) [cytoplasm]. diglyceride (1-18:1, 2-18:1) transport, nucleus-cytoplasm, no gene assigned.
- ADP-ribose [cytoplasm] <-> ADP-ribose [nucleus]. ADP-ribose transport, no gene assigned. MetaNetX MNXR95481. added after Gapfilling (PR #185); unknown transporter
- UDP [cytoplasm] <-> UDP [nucleus]. UDP transport, no gene assigned. MetaNetX MNXR105076. added after Gapfilling (PR #185); unknown transporter
- TRX1 disulphide [cytoplasm] <-> TRX1 disulphide [nucleus]. TRX1 disulphide transport, no gene assigned. MetaNetX MNXR104921. added after Gapfilling (PR #185); seed:rxn13406; unknown transporter
- (R)-acetoin [cytoplasm] + H+ [cytoplasm] <-> H+ [nucleus] + (R)-acetoin [nucleus]. (R)-acetoin transport, no gene assigned. MetaNetX MNXR95426. added after Gapfilling (PR #185); unknown transporter
- S-adenosyl-L-methionine [cytoplasm] <-> S-adenosyl-L-methionine [nucleus]. S-adenosyl-L-methionine transport, no gene assigned. MetaNetX MNXR95809. added after Gapfilling (PR #185); seed:rxn09784;unknown transporter
- H+ [cytoplasm] + polyphosphate [cytoplasm] <-> H+ [nucleus] + polyphosphate [nucleus]. polyphosphate transport, c-n, no gene assigned. Volatile esters and polyphosphate curation (PR #337)

Subsystem: Transport [c, n]